Pathway: Carbon fixation pathways in prokaryotes - Actinomyces sp. HMT 175
KEGG pathway achn00720
Organism: Actinomyces sp. HMT 175 (Prokaryotes > Bacteria > Actinomycetota > Actinomyces)
Derived from the reference map by orthology, which does not show that the pathway is active here.
Only part of this genome's gene assignments is listed here.
Class: Metabolism > Energy metabolism

Carbon fixation is an important pathway for autotrophs living in various environments. Plants and cyanobacteria fix CO2 as organic compounds using solar energy mainly by the reductive pentose phosphate cycle (also called Calvin cycle, Calvin-Benson cycle, or Calvin-Benson-Bassham cycle). There are, at least, five additional carbon fixation pathways known to exist in autotrophic bacteria and archaea, which differ in reducing compounds, energy source, and oxygen sensitivity of enzymes. (i) The reductive citric acid cycle (Arnon-Buchanan cycle) is found in microaerophiles and anaerobes, such as green sulfur bacteria. In one complete turn of this cycle, four molecules of CO2 are fixed by the enzymes that are sensitive to oxygen, resulting in the production of one molecule of oxaloacetate, which is itself an intermediate of the cycle. (ii) The reductive acetyl-CoA pathway (Wood-Ljungdahl pathway) is found in strictly anaerobic bacteria and archaea (Proteobacteria, Planctomycetes, Spirochaetes, and Euryarchaeota), some of which are methane-forming. A bifunctional enzyme, carbon monoxide dehydrogenase/acetyl-CoA synthase, catalyzes the reactions from CO2 to CO and from CO2 to a methyl group, and then to generate acetyl-CoA. (iii) The 3-hydroxypropionate bicycle is found in some green non-sulphur bacteria of the family Chloroflexaceae. In one complete turn of this bicycle, three molecules of bicarbonate are converted into one molecule of pyruvate. In addition, this bicycle provides the secondary benefit of useful intermediates for biosynthesis: acetyl-CoA, glyoxylate, and succinyl-CoA. (iv) The hydroxypropionate-hydroxybutyrate cycle is found in aerobic Crenarchaeota, Acidianus, Metallosphaera, and Sulfolobales. Some of the intermediates and the carboxylation reactions are the same as in the 3-hydroxypropionate bicycle. One complete turn of this cycle generates two molecules of acetyl-CoA, one of which is reutilized in the the cycle and the other is removed for cell material biosynthesis. (v) The dicarboxylate-hydroxybutyrate cycle was named after its intermediates: succinate (a kind of dicarboxylate) and hydroxybutyrate. This cycle has been found only in Ignicoccus hospitals, a strictly anaerobic hyperthermophilic archaea. Recent genome study suggests that this cycle may exist in Desulfurococcales (to which Ignicoccus belongs) and Thermoproteales (a taxon close to the origin of archaea). The first half of the cycle, from acetyl-CoA to succinate-CoA, corresponds to the reductive citric acid cycle and the latter half of the cycle, from succinate-CoA to two molecules of acetyl-CoA, corresponds to the hydroxypropionate-hydroxybutyrate cycle.

Reactions:
- Succinate <=> Fumarate. Quinone + Succinate <=> Hydroquinone + Fumarate (R02164, EC 1.3.5.1). Catalysed by succinate dehydrogenase flavoprotein subunit: JJJ14_03125.
- Fumarate <=> (S)-Malate. (S)-Malate <=> Fumarate + H2O (R01082, EC 4.2.1.2). Catalysed by fumarate hydratase, class II: fumC (JJJ14_03925).
- Succinate => Succinyl-CoA. ATP + Succinate + CoA <=> ADP + Orthophosphate + Succinyl-CoA (R00405, EC 6.2.1.5). Catalysed by succinyl-CoA synthetase alpha subunit: sucD (JJJ14_09010); succinyl-CoA synthetase beta subunit: sucC (JJJ14_09015).
- Isocitrate => cis-Aconitate. Isocitrate <=> cis-Aconitate + H2O (R01900, EC 4.2.1.3). Catalysed by aconitate hydratase A / 2-methylisocitrate dehydratase: acnA (JJJ14_05735).
- cis-Aconitate => Citrate. Citrate <=> cis-Aconitate + H2O (R01325, EC 4.2.1.3). Catalysed by aconitate hydratase A / 2-methylisocitrate dehydratase: acnA.
- Formate + Tetrahydrofolate => 10-Formyltetrahydrofolate. Tetrahydrofolate + Formate + ATP <=> ADP + Orthophosphate + 10-Formyltetrahydrofolate (R00943, EC 6.3.4.3). Catalysed by formate--tetrahydrofolate ligase: JJJ14_04645.
- Acetyl-CoA <=> Acetyl phosphate. Acetyl-CoA + Orthophosphate <=> CoA + Acetyl phosphate (R00230, EC 2.3.1.8). Catalysed by phosphate acetyltransferase: pta (JJJ14_03270).

Modules complete in this genome:
- Phosphate acetyltransferase-acetate kinase pathway, acetyl-CoA => acetate (M00579)
